# Metabolic pathways - Agrococcus sp. SGAir0287 (part 3 of 6)
KEGG pathway agg01100
Organism: Agrococcus sp. SGAir0287 (Prokaryotes > Bacteria > Actinomycetota > Agrococcus)
The steps and any description are KEGG's general ones. This genome's genes are matched to them by orthology.

Leucine degradation, leucine => acetoacetate + acetyl-CoA (module M00036, partly present):
8. (S)-3-Hydroxy-3-methylglutaryl-CoA <=> Acetoacetate. (S)-3-Hydroxy-3-methylglutaryl-CoA <=> Acetyl-CoA + Acetoacetate (R01360, EC 4.1.3.4). Catalysed by hydroxymethylglutaryl-CoA lyase: C1N71_01665, C1N71_09915.

Menaquinone biosynthesis, chorismate (+ polyprenyl-PP) => menaquinol (module M00116, partly present):
1. Chorismate <=> Isochorismate (R01717, EC 5.4.4.2). Catalysed by menaquinone-specific isochorismate synthase: C1N71_02755.
2. Isochorismate <=> 2-Succinyl-5-enolpyruvyl-6-hydroxy-3-cyclohexene-1-carboxylate. Isochorismate + 2-Oxoglutarate <=> 2-Succinyl-5-enolpyruvyl-6-hydroxy-3-cyclohexene-1-carboxylate + CO2 (R08165, EC 2.2.1.9). Catalysed by 2-succinyl-5-enolpyruvyl-6-hydroxy-3-cyclohexene-1-carboxylate synthase: menD (C1N71_02740).
3. 2-Succinyl-5-enolpyruvyl-6-hydroxy-3-cyclohexene-1-carboxylate <=> (1R,6R)-6-Hydroxy-2-succinylcyclohexa-2,4-diene-1-carboxylate. Reaction R08166. No gene is listed for this step.
4. (1R,6R)-6-Hydroxy-2-succinylcyclohexa-2,4-diene-1-carboxylate <=> 2-Succinylbenzoate. 2-Succinylbenzoate + H2O <=> (1R,6R)-6-Hydroxy-2-succinylcyclohexa-2,4-diene-1-carboxylate (R04031, EC 4.2.1.113). Catalysed by o-succinylbenzoate synthase: C1N71_02690.
5. 2-Succinylbenzoate <=> 2-Succinylbenzoyl-CoA. ATP + 2-Succinylbenzoate + CoA <=> AMP + Diphosphate + 2-Succinylbenzoyl-CoA (R04030, EC 6.2.1.26). Catalysed by o-succinylbenzoate---CoA ligase: C1N71_02720.
6. 2-Succinylbenzoyl-CoA <=> 1,4-Dihydroxy-2-naphthoyl-CoA. 2-Succinylbenzoyl-CoA <=> 1,4-Dihydroxy-2-naphthoyl-CoA + H2O (R07263, EC 4.1.3.36). Catalysed by naphthoate synthase: C1N71_02715.
7. 1,4-Dihydroxy-2-naphthoyl-CoA <=> 1,4-Dihydroxy-2-naphthoate. Reaction R07262. No gene is listed for this step.
8. 1,4-Dihydroxy-2-naphthoate + all-trans-Polyprenyl diphosphate <=> Demethylmenaquinol. all-trans-Polyprenyl diphosphate + 1,4-Dihydroxy-2-naphthoate <=> Demethylmenaquinol + Diphosphate + CO2 (R10757, EC 2.5.1.74). Catalysed by 1,4-dihydroxy-2-naphthoate polyprenyltransferase: C1N71_02725.
9. Demethylmenaquinol <=> Menaquinol. Demethylmenaquinol + S-Adenosyl-L-methionine <=> Menaquinol + S-Adenosyl-L-homocysteine (R09736, EC 2.1.1.163). Catalysed by demethylmenaquinone methyltransferase / 2-methoxy-6-polyprenyl-1,4-benzoquinol methylase: C1N71_02760.

Phenylacetate degradation, phenylaxetate => acetyl-CoA/succinyl-CoA (module M00878, partly present):
1. Phenylacetic acid <=> Phenylacetyl-CoA. ATP + Phenylacetic acid + CoA <=> AMP + Diphosphate + Phenylacetyl-CoA (R02539, EC 6.2.1.30). Catalysed by phenylacetate-CoA ligase: paaF (C1N71_13880).
2. Phenylacetyl-CoA <=> 2-(1,2-Epoxy-1,2-dihydrophenyl)acetyl-CoA. Phenylacetyl-CoA + Oxygen + NADPH + H+ <=> 2-(1,2-Epoxy-1,2-dihydrophenyl)acetyl-CoA + H2O + NADP+ (R09838, EC 1.14.13.149). Catalysed by ring-1,2-phenylacetyl-CoA epoxidase subunit PaaA: C1N71_13890; ring-1,2-phenylacetyl-CoA epoxidase subunit PaaB: C1N71_13895; ring-1,2-phenylacetyl-CoA epoxidase subunit PaaE: paaK (C1N71_13905).
3. 2-(1,2-Epoxy-1,2-dihydrophenyl)acetyl-CoA <=> 2-Oxepin-2(3H)-ylideneacetyl-CoA. Reaction R09837. No gene is listed for this step.
4. 2-Oxepin-2(3H)-ylideneacetyl-CoA <=> 3-Oxo-5,6-dehydrosuberyl-CoA semialdehyde. 2-Oxepin-2(3H)-ylideneacetyl-CoA + H2O <=> 3-Oxo-5,6-dehydrosuberyl-CoA semialdehyde (R09836, EC 3.3.2.12). Catalysed by oxepin-CoA hydrolase / 3-oxo-5,6-dehydrosuberyl-CoA semialdehyde dehydrogenase: C1N71_13825.
5. 3-Oxo-5,6-dehydrosuberyl-CoA semialdehyde <=> 3-Oxo-5,6-dehydrosuberyl-CoA. 3-Oxo-5,6-dehydrosuberyl-CoA semialdehyde + NADP+ + H2O <=> 3-Oxo-5,6-dehydrosuberyl-CoA + NADPH + H+ (R09820, EC 1.2.1.91). Catalysed by oxepin-CoA hydrolase / 3-oxo-5,6-dehydrosuberyl-CoA semialdehyde dehydrogenase: C1N71_13825.
6. 3-Oxo-5,6-dehydrosuberyl-CoA <=> 5-Carboxy-2-pentenoyl-CoA. Reaction R09839. No gene is listed for this step.
7. 5-Carboxy-2-pentenoyl-CoA <=> (3S)-3-Hydroxyadipyl-CoA. 5-Carboxy-2-pentenoyl-CoA + H2O <=> (3S)-3-Hydroxyadipyl-CoA (R06942, EC 4.2.1.17). Catalysed by enoyl-CoA hydratase: C1N71_02260.
8. (3S)-3-Hydroxyadipyl-CoA <=> 3-Oxoadipyl-CoA. (3S)-3-Hydroxyadipyl-CoA + NAD+ <=> 3-Oxoadipyl-CoA + NADH + H+ (R06941, EC 1.1.1.157). Catalysed by 3-hydroxybutyryl-CoA dehydrogenase: C1N71_05185, C1N71_10380, C1N71_13820.
9. 3-Oxoadipyl-CoA <=> Succinyl-CoA. Succinyl-CoA + Acetyl-CoA <=> CoA + 3-Oxoadipyl-CoA (R00829, EC 2.3.1.16). Catalysed by acetyl-CoA acyltransferase: C1N71_07865, C1N71_10775.

Shikimate pathway, phosphoenolpyruvate + erythrose-4P => chorismate (module M00022, partly present):
1. Phosphoenolpyruvate + D-Erythrose 4-phosphate <=> 2-Dehydro-3-deoxy-D-arabino-heptonate 7-phosphate. Phosphoenolpyruvate + D-Erythrose 4-phosphate + H2O <=> 2-Dehydro-3-deoxy-D-arabino-heptonate 7-phosphate + Orthophosphate (R01826, EC 2.5.1.54). Catalysed by 3-deoxy-7-phosphoheptulonate synthase: C1N71_08810.
2. 2-Dehydro-3-deoxy-D-arabino-heptonate 7-phosphate <=> 3-Dehydroquinate. 2-Dehydro-3-deoxy-D-arabino-heptonate 7-phosphate <=> 3-Dehydroquinate + Orthophosphate (R03083, EC 4.2.3.4). Catalysed by 3-dehydroquinate synthase: C1N71_07660.
3. 3-Dehydroquinate <=> 3-Dehydroshikimate. 3-Dehydroquinate <=> 3-Dehydroshikimate + H2O (R03084, EC 4.2.1.10). Catalysed by 3-dehydroquinate dehydratase II: aroQ (C1N71_07655).
4. 3-Dehydroshikimate <=> Shikimate. Reaction R02413. No gene is listed for this step.
5. Shikimate <=> Shikimate 3-phosphate. ATP + Shikimate <=> ADP + Shikimate 3-phosphate (R02412, EC 2.7.1.71). Catalysed by shikimate kinase: C1N71_07665.
6. Shikimate 3-phosphate <=> 5-O-(1-Carboxyvinyl)-3-phosphoshikimate. Phosphoenolpyruvate + Shikimate 3-phosphate <=> Orthophosphate + 5-O-(1-Carboxyvinyl)-3-phosphoshikimate (R03460, EC 2.5.1.19). Catalysed by 3-phosphoshikimate 1-carboxyvinyltransferase: aroA (C1N71_05355).
7. 5-O-(1-Carboxyvinyl)-3-phosphoshikimate <=> Chorismate. 5-O-(1-Carboxyvinyl)-3-phosphoshikimate <=> Chorismate + Orthophosphate (R01714, EC 4.2.3.5). Catalysed by chorismate synthase: C1N71_07670.

Tryptophan biosynthesis, chorismate => tryptophan (module M00023, partly present):
1. Chorismate <=> Anthranilate. Chorismate + Ammonia <=> Anthranilate + Pyruvate + H2O (R00985, EC 4.1.3.27). Catalysed by anthranilate synthase component I: C1N71_07545. Alternatively: Chorismate + L-Glutamine <=> Anthranilate + Pyruvate + L-Glutamate (R00986, EC 4.1.3.27). Catalysed by anthranilate synthase component I: C1N71_07545.
2. Anthranilate <=> N-(5-Phospho-D-ribosyl)anthranilate. N-(5-Phospho-D-ribosyl)anthranilate + Diphosphate <=> Anthranilate + 5-Phospho-alpha-D-ribose 1-diphosphate (R01073, EC 2.4.2.18). Catalysed by anthranilate phosphoribosyltransferase: trpD (C1N71_06550).
3. N-(5-Phospho-D-ribosyl)anthranilate <=> 1-(2-Carboxyphenylamino)-1-deoxy-D-ribulose 5-phosphate (R03509, EC 5.3.1.24). Catalysed by phosphoribosyl isomerase A: C1N71_09380.
4. 1-(2-Carboxyphenylamino)-1-deoxy-D-ribulose 5-phosphate <=> Indoleglycerol phosphate. 1-(2-Carboxyphenylamino)-1-deoxy-D-ribulose 5-phosphate <=> Indoleglycerol phosphate + CO2 + H2O (R03508, EC 4.1.1.48). Catalysed by indole-3-glycerol phosphate synthase: C1N71_07530.
5. Indoleglycerol phosphate <=> L-Tryptophan. L-Serine + Indoleglycerol phosphate <=> L-Tryptophan + D-Glyceraldehyde 3-phosphate + H2O (R02722, EC 4.2.1.20). Catalysed by tryptophan synthase alpha chain: trpA (C1N71_07520); tryptophan synthase beta chain: trpB (C1N71_07525).

De novo pyrimidine biosynthesis, glutamine (+ PRPP) => UMP (module M00051, partly present):
1. L-Glutamine <=> Carbamoyl phosphate. Reaction R00575 (carB, C1N71_08155, C1N71_07620), as in step 2 of module M00978.
2. Carbamoyl phosphate <=> N-Carbamoyl-L-aspartate. Carbamoyl phosphate + L-Aspartate <=> Orthophosphate + N-Carbamoyl-L-aspartate (R01397, EC 2.1.3.2). Catalysed by aspartate carbamoyltransferase catalytic subunit: C1N71_07635.
3. N-Carbamoyl-L-aspartate <=> (S)-Dihydroorotate. (S)-Dihydroorotate + H2O <=> N-Carbamoyl-L-aspartate (R01993, EC 3.5.2.3). Catalysed by dihydroorotase: C1N71_07630.
4. (S)-Dihydroorotate <=> Orotate. (S)-Dihydroorotate + Quinone <=> Orotate + Hydroquinone (R01868, EC 1.3.5.2). Catalysed by dihydroorotate dehydrogenase: C1N71_08680.
5. Orotate + 5-Phospho-alpha-D-ribose 1-diphosphate <=> Orotidine 5'-phosphate. Orotidine 5'-phosphate + Diphosphate <=> Orotate + 5-Phospho-alpha-D-ribose 1-diphosphate (R01870, EC 2.4.2.10). Catalysed by orotate phosphoribosyltransferase: C1N71_01645.
6. Orotidine 5'-phosphate <=> UMP. Orotidine 5'-phosphate <=> UMP + CO2 (R00965, EC 4.1.1.23). Catalysed by orotidine-5'-phosphate decarboxylase: pyrF (C1N71_07610).

C5 isoprenoid biosynthesis, non-mevalonate pathway (module M00096, partly present):
1. D-Glyceraldehyde 3-phosphate + Pyruvate <=> 1-Deoxy-D-xylulose 5-phosphate. Reaction R05636. No gene is listed for this step.
2. 1-Deoxy-D-xylulose 5-phosphate <=> 2-C-Methyl-D-erythritol 4-phosphate. Reaction R05688. No gene is listed for this step.
3. 2-C-Methyl-D-erythritol 4-phosphate <=> 4-(Cytidine 5'-diphospho)-2-C-methyl-D-erythritol. 2-C-Methyl-D-erythritol 4-phosphate + CTP <=> 4-(Cytidine 5'-diphospho)-2-C-methyl-D-erythritol + Diphosphate (R05633, EC 2.7.7.60). Catalysed by 2-C-methyl-D-erythritol 4-phosphate cytidylyltransferase / 2-C-methyl-D-erythritol 2,4-cyclodiphosphate synthase: C1N71_11140.
4. 4-(Cytidine 5'-diphospho)-2-C-methyl-D-erythritol <=> 2-Phospho-4-(cytidine 5'-diphospho)-2-C-methyl-D-erythritol. 4-(Cytidine 5'-diphospho)-2-C-methyl-D-erythritol + ATP <=> 2-Phospho-4-(cytidine 5'-diphospho)-2-C-methyl-D-erythritol + ADP (R05634, EC 2.7.1.148). Catalysed by 4-diphosphocytidyl-2-C-methyl-D-erythritol kinase: C1N71_10630.
5. 2-Phospho-4-(cytidine 5'-diphospho)-2-C-methyl-D-erythritol <=> 2-C-Methyl-D-erythritol 2,4-cyclodiphosphate. 2-Phospho-4-(cytidine 5'-diphospho)-2-C-methyl-D-erythritol <=> 2-C-Methyl-D-erythritol 2,4-cyclodiphosphate + CMP (R05637, EC 4.6.1.12). Catalysed by 2-C-methyl-D-erythritol 4-phosphate cytidylyltransferase / 2-C-methyl-D-erythritol 2,4-cyclodiphosphate synthase: C1N71_11140.
6. 2-C-Methyl-D-erythritol 2,4-cyclodiphosphate <=> 1-Hydroxy-2-methyl-2-butenyl 4-diphosphate. 2-C-Methyl-D-erythritol 2,4-cyclodiphosphate + 2 Reduced ferredoxin <=> 1-Hydroxy-2-methyl-2-butenyl 4-diphosphate + H2O + 2 Oxidized ferredoxin (R08689, EC 1.17.7.1). Catalysed by (E)-4-hydroxy-3-methylbut-2-enyl-diphosphate synthase: C1N71_09700. Alternatively: 1-Hydroxy-2-methyl-2-butenyl 4-diphosphate + H2O + Oxidized flavodoxin <=> 2-C-Methyl-D-erythritol 2,4-cyclodiphosphate + Reduced flavodoxin (R10859, EC 1.17.7.3). Catalysed by (E)-4-hydroxy-3-methylbut-2-enyl-diphosphate synthase: C1N71_09700.
7. 1-Hydroxy-2-methyl-2-butenyl 4-diphosphate <=> Isopentenyl diphosphate. Reaction R05884. No gene is listed for this step.
8. Isopentenyl diphosphate <=> Dimethylallyl diphosphate. Reaction R01123 (C1N71_05260, C1N71_14180), as in step 7 of module M00095.

Arginine biosynthesis, glutamate => acetylcitrulline => arginine (module M00845, partly present):
1. L-Glutamate <=> N-Acetyl-L-glutamate. Acetyl-CoA + L-Glutamate <=> CoA + N-Acetyl-L-glutamate (R00259, EC 2.3.1.1). Catalysed by amino-acid N-acetyltransferase: C1N71_12420; glutamate N-acetyltransferase / amino-acid N-acetyltransferase: C1N71_09305.
2. N-Acetyl-L-glutamate <=> N-Acetyl-L-glutamate 5-phosphate. ATP + N-Acetyl-L-glutamate <=> ADP + N-Acetyl-L-glutamate 5-phosphate (R02649, EC 2.7.2.8). Catalysed by acetylglutamate kinase: argB (C1N71_09300).
3. N-Acetyl-L-glutamate 5-phosphate <=> N-Acetyl-L-glutamate 5-semialdehyde. N-Acetyl-L-glutamate 5-semialdehyde + Orthophosphate + NADP+ <=> N-Acetyl-L-glutamate 5-phosphate + NADPH + H+ (R03443, EC 1.2.1.38). Catalysed by N-acetyl-gamma-glutamyl-phosphate reductase: C1N71_09310.
4. N-Acetyl-L-glutamate 5-semialdehyde <=> N-Acetylornithine. Reaction R02283. No gene is listed for this step.
5. N-Acetylornithine + Carbamoyl phosphate <=> N-Acetyl-L-citrulline. Reaction R07245. No gene is listed for this step.
6. N-Acetyl-L-citrulline <=> L-Citrulline. N-Acetyl-L-citrulline + H2O <=> Acetate + L-Citrulline (R09107, EC 3.5.1.16). Catalysed by acetylornithine deacetylase: argE (C1N71_10475).
7. L-Citrulline + L-Aspartate <=> N-(L-Arginino)succinate. Reaction R01954 (C1N71_11435), as in step 4 of module M00978.
8. N-(L-Arginino)succinate <=> L-Arginine + Fumarate. Reaction R01086 (argH), as in step 5 of module M00978.

Ornithine biosynthesis, glutamate => ornithine (module M00028, partly present):
1. L-Glutamate <=> N-Acetyl-L-glutamate. Reaction R00259 (C1N71_12420, C1N71_09305), as in step 1 of module M00845.
2. N-Acetyl-L-glutamate <=> N-Acetyl-L-glutamate 5-phosphate. Reaction R02649 (argB), as in step 2 of module M00845.
3. N-Acetyl-L-glutamate 5-phosphate <=> N-Acetyl-L-glutamate 5-semialdehyde. Reaction R03443 (C1N71_09310), as in step 3 of module M00845.
4. N-Acetyl-L-glutamate 5-semialdehyde <=> N-Acetylornithine. Reaction R02283. No gene is listed for this step.
5. N-Acetylornithine <=> L-Ornithine. N-Acetylornithine + H2O <=> Acetate + L-Ornithine (R00669, EC 3.5.1.16). Catalysed by acetylornithine deacetylase: argE. Alternatively: N-Acetylornithine + L-Glutamate <=> L-Ornithine + N-Acetyl-L-glutamate (R02282, EC 2.3.1.35). Catalysed by glutamate N-acetyltransferase / amino-acid N-acetyltransferase: C1N71_09305.

Trehalose biosynthesis, D-glucose-1P => trehalose (module M00565, partly present):
1. D-Glucose 1-phosphate <=> ADP-glucose. ATP + D-Glucose 1-phosphate <=> Diphosphate + ADP-glucose (R00948, EC 2.7.7.27). Catalysed by glucose-1-phosphate adenylyltransferase: glgC (C1N71_07155).
2. ADP-glucose <=> Amylose. Reaction R02421. No gene is listed for this step.
3. Amylose <=> Starch (R02110, EC 2.4.1.18). Catalysed by 1,4-alpha-glucan branching enzyme: C1N71_05710.
4. Starch <=> Maltodextrin. Starch + n H2O <=> (n+1) Maltodextrin (R11261, EC 3.2.1.68). Catalysed by isoamylase: glgX (C1N71_12660).
5. Maltodextrin <=> 1-alpha-D-[(1->4)-alpha-D-Glucosyl](n-1)-alpha-D-glucopyranoside (R01824, EC 5.4.99.15). Catalysed by (1->4)-alpha-D-glucan 1-alpha-D-glucosylmutase: treY (C1N71_12655).
6. 1-alpha-D-[(1->4)-alpha-D-Glucosyl](n-1)-alpha-D-glucopyranoside <=> alpha,alpha-Trehalose. 1-alpha-D-[(1->4)-alpha-D-Glucosyl](n-1)-alpha-D-glucopyranoside + H2O <=> alpha,alpha-Trehalose + Maltodextrin (R11256, EC 3.2.1.141). Catalysed by maltooligosyltrehalose trehalohydrolase: treZ (C1N71_12645).

Pyrimidine degradation, uracil => beta-alanine, thymine => 3-aminoisobutanoate (module M00046, partly present):
1. Uracil <=> 5,6-Dihydrouracil. Reaction R00978 or R00977. No gene is listed for this step.
2. 5,6-Dihydrouracil <=> 3-Ureidopropionate. 5,6-Dihydrouracil + H2O <=> 3-Ureidopropionate (R02269, EC 3.5.2.2). Catalysed by dihydropyrimidinase: hydA (C1N71_10215).
3. 3-Ureidopropionate <=> beta-Alanine. 3-Ureidopropionate + H2O <=> beta-Alanine + CO2 + Ammonia (R00905, EC 3.5.1.6). Catalysed by beta-ureidopropionase: C1N71_10220.
4. New starting compound: Thymine <=> (R)-5,6-Dihydrothymine. Reaction R01415 or R11026. No gene is listed for this step.
5. (R)-5,6-Dihydrothymine <=> (R)-3-Ureidoisobutyrate. (R)-5,6-Dihydrothymine + H2O <=> (R)-3-Ureidoisobutyrate (R03055, EC 3.5.2.2). Catalysed by dihydropyrimidinase: hydA.
6. (R)-3-Ureidoisobutyrate <=> (R)-3-Amino-2-methylpropanoate. (R)-3-Ureidoisobutyrate + H2O <=> (R)-3-Amino-2-methylpropanoate + CO2 + Ammonia (R04666, EC 3.5.1.6). Catalysed by beta-ureidopropionase: C1N71_10220.

Pantothenate biosynthesis, valine/L-aspartate => pantothenate (module M00119, partly present):
1. L-Valine <=> 3-Methyl-2-oxobutanoic acid. Reaction R01214 (C1N71_04315), as in step 5 of module M00019.
2. 3-Methyl-2-oxobutanoic acid <=> 2-Dehydropantoate. 5,10-Methylenetetrahydrofolate + 3-Methyl-2-oxobutanoic acid + H2O <=> Tetrahydrofolate + 2-Dehydropantoate (R01226, EC 2.1.2.11). Catalysed by 3-methyl-2-oxobutanoate hydroxymethyltransferase: panB (C1N71_08060).
3. 2-Dehydropantoate <=> (R)-Pantoate. (R)-Pantoate + NADP+ <=> 2-Dehydropantoate + NADPH + H+ (R02472, EC 1.1.1.169). Catalysed by 2-dehydropantoate 2-reductase: C1N71_09610.
4. New starting compound: L-Aspartate <=> beta-Alanine. Reaction R00489. No gene is listed for this step.
5. (R)-Pantoate + beta-Alanine <=> Pantothenate. ATP + (R)-Pantoate + beta-Alanine <=> AMP + Diphosphate + Pantothenate (R02473, EC 6.3.2.1). Catalysed by pantoate--beta-alanine ligase: C1N71_12455.

Fatty acid biosynthesis, initiation (module M00082, partly present):
1. Acetyl-CoA <=> Malonyl-CoA. ATP + Acetyl-CoA + HCO3- <=> ADP + Orthophosphate + Malonyl-CoA (R00742, EC 6.4.1.2). Catalysed by acetyl-CoA/propionyl-CoA/long-chain acyl-CoA carboxylase, biotin carboxylase, biotin carboxyl carrier protein: C1N71_03575, C1N71_07405.
2. Malonyl-CoA <=> Malonyl-[acyl-carrier protein]. Malonyl-CoA + Acyl-carrier protein <=> CoA + Malonyl-[acyl-carrier protein] (R01626, EC 2.3.1.39). Catalysed by [acyl-carrier-protein] S-malonyltransferase: C1N71_08205.
3. From the substrate of step 1: Acetyl-CoA <=> Acetyl-[acyl-carrier protein]. Reaction R01624. No gene is listed for this step.
4. Acetyl-[acyl-carrier protein] + Malonyl-[acyl-carrier protein] <=> Acetoacetyl-[acp]. Acetyl-[acyl-carrier protein] + Malonyl-[acyl-carrier protein] <=> Acetoacetyl-[acp] + CO2 + Acyl-carrier protein (R04355, EC 2.3.1.179). Catalysed by 3-oxoacyl-[acyl-carrier-protein] synthase II: C1N71_08220.
Alternative to steps 3-4: Acetyl-CoA + Malonyl-[acyl-carrier protein] <=> Acetoacetyl-[acp]. Acetyl-CoA + Malonyl-[acyl-carrier protein] <=> Acetoacetyl-[acp] + CoA + CO2 (R10707, EC 2.3.1.180). Catalysed by 3-oxoacyl-[acyl-carrier-protein] synthase III: C1N71_08210.

Molybdenum cofactor biosynthesis, GTP => molybdenum cofactor (module M00880, partly present):
1. GTP <=> (8S)-3',8-Cyclo-7,8-dihydroguanosine 5'-triphosphate. GTP + S-Adenosyl-L-methionine + Reduced acceptor <=> (8S)-3',8-Cyclo-7,8-dihydroguanosine 5'-triphosphate + 5'-Deoxyadenosine + L-Methionine + Acceptor (R09394, EC 4.1.99.22). Catalysed by GTP 3',8-cyclase: C1N71_06070.
2. (8S)-3',8-Cyclo-7,8-dihydroguanosine 5'-triphosphate <=> Precursor Z. (8S)-3',8-Cyclo-7,8-dihydroguanosine 5'-triphosphate + H2O <=> Precursor Z + Diphosphate (R11372, EC 4.6.1.17). Catalysed by cyclic pyranopterin monophosphate synthase: moaC (C1N71_06035).
3. Precursor Z <=> Molybdopterin. Precursor Z + 2 Thiocarboxy-[sulfur-carrier protein] <=> Molybdopterin + 2 Sulfur-carrier protein (R09395, EC 2.8.1.12). Catalysed by molybdopterin synthase catalytic subunit: C1N71_06025.
4. Molybdopterin <=> Adenylated molybdopterin. Reaction R09726. No gene is listed for this step.
5. Adenylated molybdopterin <=> Molybdoenzyme molybdenum cofactor. Adenylated molybdopterin + Molybdate <=> Molybdoenzyme molybdenum cofactor + AMP + H2O (R09735, EC 2.10.1.1). Catalysed by molybdopterin molybdotransferase: C1N71_06040.

Proline metabolism (module M00972, partly present):
1. L-Ornithine <=> L-Glutamate 5-semialdehyde. L-Ornithine + 2-Oxoglutarate <=> L-Glutamate 5-semialdehyde + L-Glutamate (R00667, EC 2.6.1.13). Catalysed by ornithine--oxo-acid transaminase: rocD (C1N71_13640).
2. L-Glutamate 5-semialdehyde <=> (S)-1-Pyrroline-5-carboxylate. L-Glutamate 5-semialdehyde <=> (S)-1-Pyrroline-5-carboxylate + H2O (R03314). Non-enzymatic.
3. (S)-1-Pyrroline-5-carboxylate <=> L-Proline. L-Proline + NAD+ <=> (S)-1-Pyrroline-5-carboxylate + NADH + H+ (R01248, EC 1.5.1.2). Catalysed by pyrroline-5-carboxylate reductase: proC. Alternatively: Reaction R01251 (proC), as in step 4 of module M00015.
4. L-Proline <=> (S)-1-Pyrroline-5-carboxylate. Reaction R01253 (C1N71_01280), as in step 1 of module M00970.

Adenine ribonucleotide degradation, AMP => Urate (module M00958, partly present):
1. AMP <=> IMP. Reaction R00181. No gene is listed for this step.
2. IMP <=> Inosine. IMP + H2O <=> Inosine + Orthophosphate (R01126, EC 3.1.3.5). Catalysed by 5'-nucleotidase: C1N71_01470; 5'-nucleotidase: C1N71_01695.
3. From the substrate of step 1: AMP <=> Adenosine. AMP + H2O <=> Adenosine + Orthophosphate (R00183, EC 3.1.3.5). Catalysed by 5'-nucleotidase: C1N71_01470; 5'-nucleotidase: C1N71_01695.
4. Adenosine <=> Inosine. Adenosine + H2O <=> Inosine + Ammonia (R01560, EC 3.5.4.4). Catalysed by adenosine deaminase: C1N71_03510.
5. Inosine <=> Hypoxanthine. Inosine + Orthophosphate <=> Hypoxanthine + alpha-D-Ribose 1-phosphate (R01863, EC 2.4.2.1). Catalysed by purine-nucleoside phosphorylase: C1N71_03530.
6. Hypoxanthine <=> Xanthine. Reaction R01768 or R01769. No gene is listed for this step.
7. Xanthine <=> Urate. Reaction R02103 or R02107. No gene is listed for this step.

Phenylalanine biosynthesis, chorismate => phenylpyruvate => phenylalanine (module M00024, partly present):
1. Chorismate <=> Prephenate (R01715, EC 5.4.99.5). Catalysed by chorismate mutase: C1N71_01765.
2. Prephenate <=> Phenylpyruvate. Prephenate <=> Phenylpyruvate + H2O + CO2 (R01373, EC 4.2.1.51). Catalysed by prephenate dehydratase: C1N71_02165.
3. Phenylpyruvate <=> L-Phenylalanine. L-Phenylalanine + 2-Oxoglutarate <=> Phenylpyruvate + L-Glutamate (R00694, EC 2.6.1.1, 2.6.1.9). Catalysed by aspartate aminotransferase: C1N71_02870; histidinol-phosphate aminotransferase: C1N71_09395, C1N71_14410.

Tyrosine biosynthesis, chorismate => HPP => tyrosine (module M00025, partly present):
1. Chorismate <=> Prephenate. Reaction R01715 (C1N71_01765), as in step 1 of module M00024.
2. Prephenate <=> 3-(4-Hydroxyphenyl)pyruvate. Prephenate + NAD+ <=> 3-(4-Hydroxyphenyl)pyruvate + CO2 + NADH + H+ (R01728, EC 1.3.1.12). Catalysed by prephenate dehydrogenase: C1N71_09150.
3. 3-(4-Hydroxyphenyl)pyruvate <=> L-Tyrosine. L-Tyrosine + 2-Oxoglutarate <=> 3-(4-Hydroxyphenyl)pyruvate + L-Glutamate (R00734, EC 2.6.1.1, 2.6.1.9). Catalysed by aspartate aminotransferase: C1N71_02870; histidinol-phosphate aminotransferase: C1N71_09395, C1N71_14410.

GABA (gamma-Aminobutyrate) shunt (module M00027, partly present):
1. L-Glutamate <=> 4-Aminobutanoate. Reaction R00261. No gene is listed for this step.
2. 4-Aminobutanoate <=> Succinate semialdehyde. 4-Aminobutanoate + 2-Oxoglutarate <=> Succinate semialdehyde + L-Glutamate (R01648, EC 2.6.1.19). Catalysed by 4-aminobutyrate aminotransferase / (S)-3-amino-2-methylpropionate transaminase / 5-aminovalerate transaminase: gabT (C1N71_03320), C1N71_09725.
3. Succinate semialdehyde <=> Succinate. Succinate semialdehyde + NAD+ + H2O <=> Succinate + NADH + H+ (R00713, EC 1.2.1.16). Catalysed by succinate-semialdehyde dehydrogenase / glutarate-semialdehyde dehydrogenase: C1N71_00240, C1N71_00795, C1N71_03325, C1N71_11365. Alternatively: Succinate semialdehyde + NADP+ + H2O <=> Succinate + NADPH + H+ (R00714, EC 1.2.1.16, 1.2.1.79). Catalysed by succinate-semialdehyde dehydrogenase / glutarate-semialdehyde dehydrogenase: C1N71_00240, C1N71_00795, C1N71_03325, C1N71_11365.

Methionine degradation (module M00035, partly present):
1. L-Methionine <=> S-Adenosyl-L-methionine. Orthophosphate + Diphosphate + S-Adenosyl-L-methionine <=> ATP + L-Methionine + H2O (R00177, EC 2.5.1.6). Catalysed by S-adenosylmethionine synthetase: C1N71_07590.
2. S-Adenosyl-L-methionine <=> S-Adenosyl-L-homocysteine. Reaction R04858. No gene is listed for this step.
3. S-Adenosyl-L-homocysteine <=> L-Homocysteine. S-Adenosyl-L-homocysteine + H2O <=> Adenosine + L-Homocysteine (R00192, EC 3.13.2.1). Catalysed by adenosylhomocysteinase: C1N71_03820.
4. L-Serine + L-Homocysteine <=> L-Cystathionine. L-Serine + L-Homocysteine <=> L-Cystathionine + H2O (R01290, EC 4.2.1.22). Catalysed by cystathionine beta-synthase: C1N71_03000.

C1-unit interconversion, prokaryotes (module M00140, partly present):
1. Tetrahydrofolate <=> 5,10-Methylenetetrahydrofolate. 5,10-Methylenetetrahydrofolate + Glycine + H2O <=> Tetrahydrofolate + L-Serine (R00945, EC 2.1.2.1). Catalysed by glycine hydroxymethyltransferase: C1N71_11315.
2. 5,10-Methylenetetrahydrofolate <=> 5,10-Methenyltetrahydrofolate. 5,10-Methylenetetrahydrofolate + NADP+ <=> 5,10-Methenyltetrahydrofolate + NADPH (R01220, EC 1.5.1.5). Catalysed by methylenetetrahydrofolate dehydrogenase (NADP+) / methenyltetrahydrofolate cyclohydrolase: C1N71_11310, C1N71_12595.
3. 5,10-Methenyltetrahydrofolate <=> 10-Formyltetrahydrofolate. 5,10-Methenyltetrahydrofolate + H2O <=> 10-Formyltetrahydrofolate + H+ (R01655, EC 3.5.4.9). Catalysed by methylenetetrahydrofolate dehydrogenase (NADP+) / methenyltetrahydrofolate cyclohydrolase: C1N71_11310, C1N71_12595.
4. 10-Formyltetrahydrofolate <=> Tetrahydrofolate. Reaction R00943. No gene is listed for this step.

Isoleucine biosynthesis, pyruvate => 2-oxobutanoate (module M00535, partly present):
1. Pyruvate <=> (R)-2-Methylmalate. Reaction R07399. No gene is listed for this step.
2. (R)-2-Methylmalate <=> 2-Methylmaleate. (R)-2-Methylmalate <=> 2-Methylmaleate + H2O (R03896, EC 4.2.1.35). Catalysed by 3-isopropylmalate/(R)-2-methylmalate dehydratase large subunit: leuC; 3-isopropylmalate/(R)-2-methylmalate dehydratase small subunit: leuD.
3. 2-Methylmaleate <=> D-erythro-3-Methylmalate. 2-Methylmaleate + H2O <=> D-erythro-3-Methylmalate (R03898, EC 4.2.1.35). Catalysed by 3-isopropylmalate/(R)-2-methylmalate dehydratase large subunit: leuC; 3-isopropylmalate/(R)-2-methylmalate dehydratase small subunit: leuD.
4. D-erythro-3-Methylmalate <=> 2-Oxobutanoate. 2-Oxobutanoate + CO2 + NADH + H+ <=> D-erythro-3-Methylmalate + NAD+ (R00994, EC 1.1.1.85). Catalysed by 3-isopropylmalate dehydrogenase: C1N71_04310.

dTDP-L-Rha biosynthesis, Glc-1P => dTDP-L-Rha (module M00793, partly present):
1. D-Glucose 1-phosphate <=> dTDP-glucose. dTTP + D-Glucose 1-phosphate <=> Diphosphate + dTDP-glucose (R02328, EC 2.7.7.24). Catalysed by glucose-1-phosphate thymidylyltransferase: rfbA (C1N71_03710).
2. dTDP-glucose <=> dTDP-4-oxo-6-deoxy-D-glucose. dTDP-glucose <=> dTDP-4-oxo-6-deoxy-D-glucose + H2O (R06513, EC 4.2.1.46). Catalysed by dTDP-glucose 4,6-dehydratase: rfbB (C1N71_03695).
3. dTDP-4-oxo-6-deoxy-D-glucose <=> dTDP-4-dehydro-beta-L-rhamnose (R06514, EC 5.1.3.13). Catalysed by dTDP-4-dehydrorhamnose 3,5-epimerase: C1N71_12075.
4. dTDP-4-dehydro-beta-L-rhamnose <=> dTDP-L-rhamnose. Reaction R02777. No gene is listed for this step.

Betaine degradation, bacteria, betaine => pyruvate (module M00975, partly present):
1. Betaine <=> N,N-Dimethylglycine. Reaction R13016. No gene is listed for this step.
2. N,N-Dimethylglycine <=> Sarcosine. Reaction R01564 or R01565 or R13028. No gene is listed for this step.
3. Sarcosine <=> Glycine. Sarcosine + H2O + Oxygen <=> Glycine + Formaldehyde + Hydrogen peroxide (R00610, EC 1.5.3.1). Catalysed by sarcosine oxidase: C1N71_09730.
4. Glycine <=> L-Serine. Reaction R00945 (C1N71_11315), as in step 1 of module M00140.
5. L-Serine <=> Pyruvate. L-Serine <=> Pyruvate + Ammonia (R00220, EC 4.3.1.17, 4.3.1.19). Catalysed by L-serine dehydratase: C1N71_01995; threonine dehydratase: C1N71_04070.

Glycogen degradation, glycogen => glucose-6P (module M00855, partly present):
1. Starch <=> D-Glucose 1-phosphate. Starch + Orthophosphate <=> Amylose + D-Glucose 1-phosphate (R02111, EC 2.4.1.1). Catalysed by glycogen phosphorylase: C1N71_05720; 4-alpha-glucanotransferase: C1N71_11420.
2. D-Glucose 1-phosphate <=> D-Glucose 6-phosphate (R08639, EC 5.4.2.2). Catalysed by phosphoglucomutase: C1N71_02155.

Guanine ribonucleotide degradation, GMP => Urate (module M00959, partly present):
1. GMP <=> Guanosine. GMP + H2O <=> Guanosine + Orthophosphate (R01227, EC 3.1.3.5). Catalysed by 5'-nucleotidase: C1N71_01470; 5'-nucleotidase: C1N71_01695.
2. Guanosine <=> Guanine. Guanosine + Orthophosphate <=> Guanine + alpha-D-Ribose 1-phosphate (R02147, EC 2.4.2.1). Catalysed by purine-nucleoside phosphorylase: C1N71_03530.
3. Guanine <=> Xanthine. Reaction R01676. No gene is listed for this step.
4. Xanthine <=> Urate. Reaction R02103 or R02107. No gene is listed for this step.

Further reactions:
Acetoacetyl-[acp] <=> (3R)-3-Hydroxybutanoyl-[acyl-carrier protein]. (3R)-3-Hydroxybutanoyl-[acyl-carrier protein] + NADP+ <=> Acetoacetyl-[acp] + NADPH + H+ (R04533, EC 1.1.1.100). Catalysed by 3-oxoacyl-[acyl-carrier protein] reductase: C1N71_00470, C1N71_07175.
Butyryl-[acp] + Malonyl-[acyl-carrier protein] <=> 3-Oxohexanoyl-[acp]. Butyryl-[acp] + Malonyl-[acyl-carrier protein] <=> 3-Oxohexanoyl-[acp] + CO2 + Acyl-carrier protein (R04952, EC 2.3.1.179). Catalysed by 3-oxoacyl-[acyl-carrier-protein] synthase II: C1N71_08220.
3-Oxohexanoyl-[acp] <=> (3R)-3-Hydroxyhexanoyl-[acyl-carrier protein]. (3R)-3-Hydroxyhexanoyl-[acyl-carrier protein] + NADP+ <=> 3-Oxohexanoyl-[acp] + NADPH + H+ (R04953, EC 1.1.1.100). Catalysed by 3-oxoacyl-[acyl-carrier protein] reductase: C1N71_00470, C1N71_07175.
Hexanoyl-[acp] + Malonyl-[acyl-carrier protein] <=> 3-Oxooctanoyl-[acp]. Hexanoyl-[acp] + Malonyl-[acyl-carrier protein] <=> 3-Oxooctanoyl-[acp] + CO2 + Acyl-carrier protein (R04957, EC 2.3.1.179). Catalysed by 3-oxoacyl-[acyl-carrier-protein] synthase II: C1N71_08220.
3-Oxooctanoyl-[acp] <=> (3R)-3-Hydroxyoctanoyl-[acyl-carrier protein]. (3R)-3-Hydroxyoctanoyl-[acyl-carrier protein] + NADP+ <=> 3-Oxooctanoyl-[acp] + NADPH + H+ (R04536, EC 1.1.1.100). Catalysed by 3-oxoacyl-[acyl-carrier protein] reductase: C1N71_00470, C1N71_07175.
Octanoyl-[acp] + Malonyl-[acyl-carrier protein] <=> 3-Oxodecanoyl-[acp]. Octanoyl-[acp] + Malonyl-[acyl-carrier protein] <=> 3-Oxodecanoyl-[acp] + CO2 + Acyl-carrier protein (R04960, EC 2.3.1.179). Catalysed by 3-oxoacyl-[acyl-carrier-protein] synthase II: C1N71_08220.
3-Oxodecanoyl-[acp] <=> (3R)-3-Hydroxydecanoyl-[acyl-carrier protein]. (3R)-3-Hydroxydecanoyl-[acyl-carrier protein] + NADP+ <=> 3-Oxodecanoyl-[acp] + NADPH (R04534, EC 1.1.1.100). Catalysed by 3-oxoacyl-[acyl-carrier protein] reductase: C1N71_00470, C1N71_07175.
Decanoyl-[acp] + Malonyl-[acyl-carrier protein] <=> 3-Oxododecanoyl-[acp]. Decanoyl-[acp] + Malonyl-[acyl-carrier protein] <=> 3-Oxododecanoyl-[acp] + CO2 + Acyl-carrier protein (R04963, EC 2.3.1.179). Catalysed by 3-oxoacyl-[acyl-carrier-protein] synthase II: C1N71_08220.
3-Oxododecanoyl-[acp] <=> (3R)-3-Hydroxydodecanoyl-[acyl-carrier protein]. (3R)-3-Hydroxydodecanoyl-[acyl-carrier protein] + NADP+ <=> 3-Oxododecanoyl-[acp] + NADPH + H+ (R04964, EC 1.1.1.100). Catalysed by 3-oxoacyl-[acyl-carrier protein] reductase: C1N71_00470, C1N71_07175.
Dodecanoyl-[acyl-carrier protein] + Malonyl-[acyl-carrier protein] <=> 3-Oxotetradecanoyl-[acp]. Dodecanoyl-[acyl-carrier protein] + Malonyl-[acyl-carrier protein] <=> 3-Oxotetradecanoyl-[acp] + CO2 + Acyl-carrier protein (R04726, EC 2.3.1.179). Catalysed by 3-oxoacyl-[acyl-carrier-protein] synthase II: C1N71_08220.
3-Oxotetradecanoyl-[acp] <=> (3R)-3-Hydroxytetradecanoyl-[acyl-carrier protein]. (3R)-3-Hydroxytetradecanoyl-[acyl-carrier protein] + NADP+ <=> 3-Oxotetradecanoyl-[acp] + NADPH + H+ (R04566, EC 1.1.1.100). Catalysed by 3-oxoacyl-[acyl-carrier protein] reductase: C1N71_00470, C1N71_07175.
Tetradecanoyl-[acp] + Malonyl-[acyl-carrier protein] <=> 3-Oxohexadecanoyl-[acp]. Tetradecanoyl-[acp] + Malonyl-[acyl-carrier protein] <=> 3-Oxohexadecanoyl-[acp] + CO2 + Acyl-carrier protein (R04968, EC 2.3.1.179). Catalysed by 3-oxoacyl-[acyl-carrier-protein] synthase II: C1N71_08220.
